A KEGG organism pathway
Organism: Salmonella enterica subsp. enterica serovar Typhimurium T000240 (Prokaryotes > Bacteria > Enterobacteria > Salmonella)
Genes are placed on KEGG's reference pathway by orthology. The organism may not use every step.

## Reactions
O-1-Alk-1-enyl-2-acyl-sn-glycero-3-phosphoethanolamine => 1-(1-Alkenyl)-sn-glycero-3-phosphoethanolamine. O-1-Alk-1-enyl-2-acyl-sn-glycero-3-phosphoethanolamine + H2O <=> 1-(1-Alkenyl)-sn-glycero-3-phosphoethanolamine + Carboxylate (R07379, EC 3.1.1.4). Catalysed by phospholipase A1/A2: STMDT12_C41060.
1-Radyl-2-acyl-sn-glycero-3-phosphocholine => 1-Organyl-2-lyso-sn-glycero-3-phosphocholine. 1-Radyl-2-acyl-sn-glycero-3-phosphocholine + H2O <=> 1-Organyl-2-lyso-sn-glycero-3-phosphocholine + Carboxylate (R07387, EC 3.1.1.4). Catalysed by phospholipase A1/A2: STMDT12_C41060.

The pathway described above: Ether lipid metabolism - Salmonella enterica subsp. enterica serovar Typhimurium T000240
KEGG pathway sem00565
Class: Metabolism > Lipid metabolism
